Tryptophan metabolism in Staphylococcus aureus subsp. aureus ST772-MRSA-V
Subsystem of 1343064.4 (emmamglass/PATHGENN), a genome-scale metabolic model of Staphylococcus aureus subsp. aureus ST772-MRSA-V. It holds 10 reactions and 13 genes.
The model file names no subsystems; reactions are grouped by the subsystem or pathway that their identifiers have in BiGG, VMH, KEGG or MetaCyc, so a group may be only a fragment of its pathway.
The model names genes by KEGG entries, such as sau:SA1924. These are probably homologs, not this organism's own genes.

1. 5-Hydroxyindoleacetaldehyde:NAD+ oxidoreductase, EC 1.2.1.3
   5-Hydroxyindoleacetaldehyde + H2O + NAD <-> 5-Hydroxyindoleacetate + NADH + 2 H+  (cytosol)
   Genes: sau:SA1924 or sau:SA0162 or sue:SAOV_2023

2. Acetyl-CoA:aralkylamine N-acetyltransferase, EC 2.3.1.87
   Serotonin + Acetyl-CoA -> N-Acetylserotonin + CoA + H+  (cytosol)
   Genes: dto:TOL2_C19160

3. Indole Acetamide Hydrolase, EC 3.5.1.4
   Indole-3-acetamide + H2O -> NH3 + Indoleacetate  (cytosol)
   Genes: vei:Veis_0353 or lagg:B0E33_10030 or sam:MW2588

4. Indole-3-acetaldehyde:NAD+ oxidoreductase, EC 1.2.1.3
   Indoleacetaldehyde + H2O + NAD <-> Indoleacetate + NADH + 2 H+  (cytosol)
   Genes: sau:SA1924 or sau:SA0162 or sue:SAOV_2023

5. Hydorogen-peroxide:hydrogen-peroxide oxidoreductase, EC 1.11.1.21, 1.11.1.6
   2 3-Hydroxyanthranilate + 4 O2 -> 2 O2- + Cinnavalininate + 2 H2O2 + 2 H+  (cytosol)
   Genes: sau:SA1170 or rsa:RSal33209_0845

6. Indolepyruvate Decarboxylase, EC 4.1.1.43, 4.1.1.74
   Indolepyruvate + H+ <-> CO2 + Indoleacetaldehyde  (cytosol)
   Genes: schr:DWB92_02035

7. Arylformamidase, EC 3.5.1.9
   N-Formylkynurenine + H2O <-> L-Kynurenine + Formate + H+  (cytosol)
   Genes: sply:Q5A_016075 or smu:SMU_1172c

8. Aryl-formylamine amidohydrolase, EC 3.5.1.9
   5-Hydroxy-N-formylkynurenine + H2O <-> 5-Hydroxykynurenine + Formate + H+  (cytosol)
   Genes: sply:Q5A_016075 or smu:SMU_1172c

9. N-Formylanthranilate amidohydrolase, EC 3.5.1.9
   Formylanthranilate + H2O <-> Formate + H+ + Anthranilate  (cytosol)
   Genes: sply:Q5A_016075 or smu:SMU_1172c

10. 2-Oxoadipate Dehydrogenase Complex, EC 1.2.4.2, 1.8.1.4, 2.3.1.61
   NAD + CoA + 2-Oxoadipate <-> NADH + CO2 + Glutaryl-CoA  (cytosol)
   Genes: sav:SAV1413